A KEGG organism pathway
Organism: Helicobacter pylori Shi169 (Prokaryotes > Bacteria > Campylobacterota > Helicobacter)
Projected from a reference pathway through KEGG orthologs, so not all of it need apply to this organism.
Only part of this genome's gene assignments is listed here.

[Reactions]
  L-Tyrosine <=> 3-(4-Hydroxyphenyl)pyruvate. L-Tyrosine + 2-Oxoglutarate <=> 3-(4-Hydroxyphenyl)pyruvate + L-Glutamate (R00734, EC 2.6.1.1). Catalysed by aspartate aminotransferase: HPSH169_03445.
  Prephenate => 3-(4-Hydroxyphenyl)pyruvate. Prephenate + NAD+ <=> 3-(4-Hydroxyphenyl)pyruvate + CO2 + NADH + H+ (R01728, EC 1.3.1.12). Catalysed by prephenate dehydrogenase: HPSH169_06870.

This pathway is Novobiocin biosynthesis - Helicobacter pylori Shi169.
KEGG pathway hhq00401
Class: Metabolism > Biosynthesis of other secondary metabolites
